45067.5 (emmamglass/ProbioticsAndWomensHealth): Ether lipid metabolism
Organism: Legionella lansingensis
3 reactions and 2 genes.
The model file names no subsystems; reactions are grouped by the subsystem or pathway that their identifiers have in BiGG, VMH, KEGG or MetaCyc, so a group may be only a fragment of its pathway.
Gene identifiers with a prefix, such as dwd:DSCW_55880, appear to be sequence matches in KEGG and can belong to other species.

reaction | equation | compartment | EC | gene rule | PMID
rxn33140_c: R07385 | Plasmenylethanolamine + H2O <-> 2-Acyl-1-(1-alkenyl)-sn-glycero-3-phosphate + H+ + Aminoethanol | cytosol | 3.1.4.4 | dwd:DSCW_55880 | -
rxn07264_c: Plasmanylcholine 2-acylhydrolase | 1-Radyl-2-acyl-sn-glycero-3-phosphocholine + H2O <-> 1-Alkyl-sn-glycero-3-phosphocholine + Carboxylic acid + H+ | cytosol | 3.1.1.4 | sku:Sulku_2659 | -
rxn07256_c: Plasmenylethanolamine 2-acylhydrolase | H2O + Plasmenylethanolamine <-> 1-Alkenylglycerophosphoethanolamine + Carboxylic acid + H+ | cytosol | 3.1.1.4 | sku:Sulku_2659 | -